Pathway: Nicotinate and nicotinamide metabolism - Bacillus velezensis NAU-B3
KEGG pathway bamb00760
Organism: Bacillus velezensis NAU-B3 (Prokaryotes > Bacteria > Bacilli > Bacillus)
Derived from the reference map by orthology, which does not show that the pathway is active here.
Class: Metabolism > Metabolism of cofactors and vitamins

NAD biosynthesis, aspartate => quinolinate => NAD (module M00115, complete in this genome)
1) L-Aspartate => Iminoaspartate. L-Aspartate + Oxygen <=> Iminoaspartate + Hydrogen peroxide (R00481, EC 1.4.3.16). Catalysed by L-aspartate oxidase: nadB (BAPNAU_1066).
2) Iminoaspartate => Quinolinate. Quinolinate + 2 H2O + Orthophosphate <=> Iminoaspartate + Glycerone phosphate (R04292, EC 2.5.1.72). Catalysed by quinolinate synthase: nadA (BAPNAU_1068).
3) Quinolinate => Nicotinate D-ribonucleotide. Nicotinate D-ribonucleotide + Diphosphate + CO2 <=> Quinolinate + 5-Phospho-alpha-D-ribose 1-diphosphate (R03348, EC 2.4.2.19). Catalysed by nicotinate-nucleotide pyrophosphorylase (carboxylating): nadC (BAPNAU_1067).
4) Nicotinate D-ribonucleotide <=> Deamino-NAD+. ATP + Nicotinate D-ribonucleotide <=> Diphosphate + Deamino-NAD+ (R03005, EC 2.7.7.18). Catalysed by nicotinate-nucleotide adenylyltransferase: nadD (BAPNAU_1185).
5) Deamino-NAD+ => NAD+. ATP + Deamino-NAD+ + Ammonia <=> AMP + Diphosphate + NAD+ (R00189, EC 6.3.1.5). Catalysed by NAD+ synthase: nadE (BAPNAU_0277).

Further reactions
Succinate semialdehyde => Succinate. Succinate semialdehyde + NAD+ + H2O <=> Succinate + NADH + H+ (R00713, EC 1.2.1.16). Catalysed by succinate-semialdehyde dehydrogenase / glutarate-semialdehyde dehydrogenase: gabD (BAPNAU_0357).
Succinate semialdehyde => Succinate. Succinate semialdehyde + NADP+ + H2O <=> Succinate + NADPH + H+ (R00714, EC 1.2.1.16, 1.2.1.79). Catalysed by succinate-semialdehyde dehydrogenase / glutarate-semialdehyde dehydrogenase: gabD.
Nicotinate D-ribonucleotide <=> Nicotinate. Nicotinate D-ribonucleotide + Diphosphate + ADP + Orthophosphate <=> Nicotinate + 5-Phospho-alpha-D-ribose 1-diphosphate + ATP + H2O + H+ (R01724, EC 6.3.4.21). Catalysed by nicotinate phosphoribosyltransferase: yueK (BAPNAU_3061).
Nicotinate D-ribonucleotide => Nicotinate D-ribonucleoside. Nicotinate D-ribonucleotide + H2O <=> Nicotinate D-ribonucleoside + Orthophosphate (R03346, EC 3.1.3.5). Catalysed by 5'-nucleotidase: yhcR (BAPNAU_2857); 2',3'-cyclic-nucleotide 2'-phosphodiesterase / 3'-nucleotidase / 5'-nucleotidase: yfkN (BAPNAU_0731).
Nicotinate D-ribonucleoside <=> Nicotinate. Nicotinate D-ribonucleoside + Orthophosphate <=> Nicotinate + alpha-D-Ribose 1-phosphate + H+ (R02295, EC 2.4.2.1). Catalysed by purine-nucleoside phosphorylase: punA (BAPNAU_1426); purine-nucleoside phosphorylase: deoD (BAPNAU_1803).
Nicotinamide D-ribonucleotide <=> NAD+. ATP + Nicotinamide D-ribonucleotide <=> Diphosphate + NAD+ (R00137, EC 2.7.7.18). Catalysed by nicotinate-nucleotide adenylyltransferase: nadD.
NAD+ => NADP+. ATP + NAD+ <=> ADP + NADP+ (R00104, EC 2.7.1.23). Catalysed by NAD+ kinase: ppnK1 (BAPNAU_0903), ppnK3 (BAPNAU_2633).
NAD+ => Nicotinamide. NAD+ + Histone N6-acetyl-L-lysine + H2O <=> Nicotinamide + Histone-L-lysine + O-Acetyl-ADP-ribose + H+ (R10633, EC 2.3.1.286). Catalysed by NAD-dependent protein deacetylase/lipoamidase: npdA (BAPNAU_2814).
NAD+ => Nicotinamide. NAD+ + Protein N6-acetyl-L-lysine + H2O <=> Nicotinamide + Protein lysine + O-Acetyl-ADP-ribose + H+ (R10634, EC 2.3.1.286). Catalysed by NAD-dependent protein deacetylase/lipoamidase: npdA.
Nicotinamide D-ribonucleotide => Nicotinamide-beta-riboside. Nicotinamide D-ribonucleotide + H2O <=> Nicotinamide-beta-riboside + Orthophosphate (R02323, EC 3.1.3.5). Catalysed by 5'-nucleotidase: yhcR; 2',3'-cyclic-nucleotide 2'-phosphodiesterase / 3'-nucleotidase / 5'-nucleotidase: yfkN.
Nicotinamide-beta-riboside <=> Nicotinamide. Nicotinamide-beta-riboside + Orthophosphate <=> Nicotinamide + alpha-D-Ribose 1-phosphate (R02294, EC 2.4.2.1). Catalysed by purine-nucleoside phosphorylase: punA; purine-nucleoside phosphorylase: deoD.

Modules complete in this genome
NAD biosynthesis, aspartate => quinolinate => NAD (M00115)
